Organism: Mus musculus
Category: Metabolic

Reactions:
1. NADH + Dihydroxyacetone phosphate + Hydrogen Ion => NAD + Glycerol 3-phosphate; catalyst: Glycerol-3-phosphate dehydrogenase [NAD(+)], cytoplasmic (Gpd1)
2. Octanoyl-CoA + Glycerol 3-phosphate => Coenzyme A + LPA(8:0/0:0); catalyst: Glycerol-3-phosphate acyltransferase 1, mitochondrial (Gpam)
3. Transport: LPA(8:0/0:0) [Mitochondrial Outer Membrane] => LPA(8:0/0:0) [Endoplasmic Reticulum Membrane]
4. LPA(8:0/0:0) + Tridecanoyl-CoA => Coenzyme A + PA(8:0/13:0); catalyst: 1-acyl-sn-glycerol-3-phosphate acyltransferase beta (Agpat2)
5. Water + PA(8:0/13:0) => DG(8:0/13:0/0:0) + Phosphate; catalyst: Phosphatidate phosphatase LPIN1 (Lpin1)
6. DG(8:0/13:0/0:0) + Tetradecanoyl-CoA => Coenzyme A + TG(8:0/13:0/14:0); catalyst: Diacylglycerol O-acyltransferase 1 (Dgat1)

Linked pathways:
Glycolysis via Dihydroxyacetone phosphate

Proteins:
Diacylglycerol O-acyltransferase 1 (Dgat1, Q9Z2A7); Glycerol-3-phosphate acyltransferase 1, mitochondrial (Gpam, Q61586); Phosphatidate phosphatase LPIN1 (Lpin1, Q91ZP3); 1-acyl-sn-glycerol-3-phosphate acyltransferase beta (Agpat2, Q8K3K7); Glycerol-3-phosphate dehydrogenase [NAD(+)], cytoplasmic (Gpd1, P13707)

Metabolites:
Coenzyme A; DG(8:0/13:0/0:0); Dihydroxyacetone phosphate; Glycerol 3-phosphate; Hydrogen Ion; LPA(8:0/0:0); NAD; NADH; Octanoyl-CoA; PA(8:0/13:0); Phosphate; TG(8:0/13:0/14:0); Tetradecanoyl-CoA; Tridecanoyl-CoA; Water

Description:
A triglyceride (TG, triacylglycerol, TAG, or triacylglyceride) is an ester derived from glycerol and three fatty acids. Triglycerides are the main constituents of body fat in humans and other animals, as well as vegetable fat. They are also present in the blood to enable the bidirectional transference of adipose fat and blood glucose from the liver, and are a major component of human skin oils (Wikipedia). De novo biosynthesis of triglycerides is also known as the phosphatidic acid pathway, and it is mainly associated with the liver and adipose tissue. All membrane-localized enzymes are coloured dark green in the image. First, dihydroxyacetone phosphate (or glycerone phosphate) from glycolysis is used by the cytosolic enzyme glycerol-3-phosphate dehydrogenase [NAD(+)] to synthesize sn-glycerol 3-phosphate. Second, the mitochondrial outer membrane enzyme glycerol-3-phosphate acyltransferase esterifies an acyl-group to the sn-1 position of sn-glycerol 3-phosphate to form 1-acyl-sn-glycerol 3-phosphate (lysophosphatidic acid or LPA). The next three steps are localized to the endoplasmic reticulum membrane. The enzyme 1-acyl-sn-glycerol-3-phosphate acyltransferase converts LPA into phosphatidic acid (1,2-diacyl-sn-glycerol 3-phosphate) by esterifying an acyl-group to the sn-2 position of the glycerol backbone. Next, magnesium-dependent phosphatidate phosphatase catalyzes the conversion of phosphatidic acid into diacylglycerol. Last, the enzyme diacylglycerol O-acyltransferase synthesizes triacylglycerol from diacylglycerol and a fatty acyl-CoA.

Pathway: De Novo Triacylglycerol Biosynthesis TG(8:0/13:0/14:0) (SMP0101161, PW102201)